biotin biosynthesis I in an organism or community that the file does not name
Subsystem of bin1_SPAdes_re-assembly_contigs.fa_assembly.RAST.mdl (vicru93/Community-scale-metabolic-modelling-in-AD), a genome-scale metabolic model of an organism or community that the file does not name. It holds 5 reactions and 5 genes.
The model file names no subsystems; reactions are grouped by the subsystem or pathway that their identifiers have in BiGG, VMH, KEGG or MetaCyc, so a group may be only a fragment of its pathway.

1. 3-oxo-glutaryl-[acp] methyl ester synthase (rxn47768_c0)
   Malonyl-acyl-carrierprotein- + Malonyl-acp-methyl-ester <-> CO2 + ACP + 3-Ketoglutaryl-ACP-methyl-ester  (cytosol)
   Genes: bin1_SPAdes_re-assembly_contigs.fa_assembly.RAST.CDS.750_mRNA and bin1_SPAdes_re-assembly_contigs.fa_assembly.RAST.CDS.750

2. 3-oxo-glutaryl-[acp] methyl ester reductase (rxn21857_c0), EC 1.1.1.100
   NADPH + H+ + 3-Ketoglutaryl-ACP-methyl-ester <-> NADP + 3-Hydroxyglutaryl-ACP-methyl-ester  (cytosol)
   Genes: bin1_SPAdes_re-assembly_contigs.fa_assembly.RAST.CDS.748

3. RXN-11477 (rxn21858_c0), EC 4.2.1.59
   3-Hydroxyglutaryl-ACP-methyl-ester -> H2O + Enoylglutaryl-ACP-methyl-esters  (cytosol)
   Genes: bin1_SPAdes_re-assembly_contigs.fa_assembly.RAST.CDS.1518 and bin1_SPAdes_re-assembly_contigs.fa_assembly.RAST.CDS.1703

4. 3-oxo-pimeloyl-[acp] methyl ester reductase (rxn21861_c0), EC 1.1.1.100
   NADPH + H+ + 3-Ketopimeloyl-ACP-methyl-esters <-> NADP + 3-hydroxypimeloyl-ACP-methyl-esters  (cytosol)
   Genes: bin1_SPAdes_re-assembly_contigs.fa_assembly.RAST.CDS.748

5. RXN-11481 (rxn21862_c0), EC 4.2.1.59
   3-hydroxypimeloyl-ACP-methyl-esters -> H2O + Enoylpimeloyl-ACP-methyl-esters  (cytosol)
   Genes: bin1_SPAdes_re-assembly_contigs.fa_assembly.RAST.CDS.1518 and bin1_SPAdes_re-assembly_contigs.fa_assembly.RAST.CDS.1703

Genes: bin1_SPAdes_re-assembly_contigs.fa_assembly.RAST.CDS.748, bin1_SPAdes_re-assembly_contigs.fa_assembly.RAST.CDS.750_mRNA, bin1_SPAdes_re-assembly_contigs.fa_assembly.RAST.CDS.750, bin1_SPAdes_re-assembly_contigs.fa_assembly.RAST.CDS.1518, bin1_SPAdes_re-assembly_contigs.fa_assembly.RAST.CDS.1703